PHAs Metabolism in an organism or community that the file does not name
Subsystem of SRR9222488.asm1 (Gibbons-Lab/2021_microbiome_course_data), a genome-scale metabolic model of an organism or community that the file does not name. It holds 22 reactions and 1 gene.
The model file names no subsystems; reactions are grouped by the subsystem or pathway that their identifiers have in BiGG, VMH, KEGG or MetaCyc, so a group may be only a fragment of its pathway.

reaction | equation | compartment | EC | gene rule | PMID
3HAACOAT80: 3 Hydroxyacyl ACPCoA Transacylase | (R)-3-Hydroxyoctanoyl-[acyl-carrier protein] + Coenzyme A ⇌ Acyl carrier protein + (R)-Hydroxyoctanoyl-CoA | cytosol | - | - | -
RECOAH3: 3 hydroxyacyl Coa dehydratase   3R  3 hydroxyoctanoyl CoA | (R)-Hydroxyoctanoyl-CoA ⇌ H2O + Trans-Oct-2-enoyl-CoA | cytosol | - | - | -
RHACOAR80: 3R  3 Hydroxyacyl CoANADP oxidoreductase | 3-Oxooctanoyl-CoA + H+ + Nicotinamide adenine dinucleotide phosphate - reduced ⇌ (R)-Hydroxyoctanoyl-CoA + Nicotinamide adenine dinucleotide phosphate | cytosol | 1.1.1.36 | k79_113_44 | -
RHACOAR100: 3R  3 Hydroxyacyl CoANADP oxidoreductase | 3-Oxodecanoyl-CoA + H+ + Nicotinamide adenine dinucleotide phosphate - reduced ⇌ (R)-Hydroxydecanoyl-CoA + Nicotinamide adenine dinucleotide phosphate | cytosol | 1.1.1.36 | k79_113_44 | -
RHACOAR120: R  Hydroxyacyl CoANADP oxidoreductase | 3-Oxododecanoyl-CoA + H+ + Nicotinamide adenine dinucleotide phosphate - reduced ⇌ (R)-3-Hydroxydodecanoyl-CoA + Nicotinamide adenine dinucleotide phosphate | cytosol | - | k79_113_44 | -
RHACOAR121d5: R  Hydroxyacyl CoANADP oxidoreductase | 3 oxo 5Z dodedecenyl CoA + H+ + Nicotinamide adenine dinucleotide phosphate - reduced ⇌ (R)-Hydroxydodecanoyl-5-en-CoA + Nicotinamide adenine dinucleotide phosphate | cytosol | - | k79_113_44 | -
RHACOAR121d6: R  Hydroxyacyl CoANADP oxidoreductase | 3 oxo 6Z dodedecenyl CoA + H+ + Nicotinamide adenine dinucleotide phosphate - reduced ⇌ 3 hydroxy 6Z dodedecenyl CoA + Nicotinamide adenine dinucleotide phosphate | cytosol | - | k79_113_44 | -
RHACOAR140: 3R  3 Hydroxyacyl CoANADP oxidoreductase | 3-Oxotetradecanoyl-CoA + H+ + Nicotinamide adenine dinucleotide phosphate - reduced ⇌ (R)-3-hydroxytetradecanoyl-coa + Nicotinamide adenine dinucleotide phosphate | cytosol | 1.1.1.36 | k79_113_44 | -
RHACOAR141d5: R  Hydroxyacyl CoANADP oxidoreductase | 3 oxo 5Z tetradecenyl CoA + H+ + Nicotinamide adenine dinucleotide phosphate - reduced ⇌ 3 hydroxy 5Z tetradecenyl CoA + Nicotinamide adenine dinucleotide phosphate | cytosol | - | k79_113_44 | -
RHACOAR141d7: R  Hydroxyacyl CoANADP oxidoreductase | 3 oxo 7Z tetradecenyl CoA + H+ + Nicotinamide adenine dinucleotide phosphate - reduced ⇌ (R)-3-hydroxy-cis-myristol-7-eoyl-CoA + Nicotinamide adenine dinucleotide phosphate | cytosol | - | k79_113_44 | -
RHACOAR142: R  Hydroxyacyl CoANADP oxidoreductase | 3 oxo 5Z 8Z tetradec dienyl CoA + H+ + Nicotinamide adenine dinucleotide phosphate - reduced ⇌ 3 hydroxy 5Z 8Z tetradecedienyl CoA + Nicotinamide adenine dinucleotide phosphate | cytosol | - | k79_113_44 | -
RHACOAR60: 3R  3 Hydroxyacyl CoANADP oxidoreductase | 3-Oxohexanoyl-CoA + H+ + Nicotinamide adenine dinucleotide phosphate - reduced ⇌ (R)-Hydroxyhexanoyl-CoA + Nicotinamide adenine dinucleotide phosphate | cytosol | 1.1.1.36 | k79_113_44 | -
RHACOAR70: 3R  3 Hydroxyacyl CoANADP oxidoreductase | 3 oxoheptanoyl CoA + H+ + Nicotinamide adenine dinucleotide phosphate - reduced ⇌ 3 Hydroxyheptanoyl CoA + Nicotinamide adenine dinucleotide phosphate | cytosol | - | k79_113_44 | -
RHACOAR90: 3R  3 Hydroxyacyl CoANADP oxidoreductase | 3 Oxononanoyl CoA + H+ + Nicotinamide adenine dinucleotide phosphate - reduced ⇌ 3 Hydroxynonanoyl CoA + Nicotinamide adenine dinucleotide phosphate | cytosol | - | k79_113_44 | -
RHACOARP100: R  Hydroxyacyl CoANADP oxidoreductase | 3 Oxophenyldecanoyl CoA + H+ + Nicotinamide adenine dinucleotide phosphate - reduced ⇌ 3 Hydroxyphenyldecanoyl CoA + Nicotinamide adenine dinucleotide phosphate | cytosol | - | k79_113_44 | -
RHACOARP40: R  Hydroxyacyl CoANADP oxidoreductase | 3 Oxophenylbutanoyl CoA + H+ + Nicotinamide adenine dinucleotide phosphate - reduced ⇌ 3 Hydroxyphenylbutanoyl CoA + Nicotinamide adenine dinucleotide phosphate | cytosol | - | k79_113_44 | -
RHACOARP50: R  Hydroxyacyl CoANADP oxidoreductase | 3 Oxophenylpentanoyl CoA + H+ + Nicotinamide adenine dinucleotide phosphate - reduced ⇌ 3 Hydroxyphenylpentanoyl CoA + Nicotinamide adenine dinucleotide phosphate | cytosol | - | k79_113_44 | -
RHACOARP60: R  Hydroxyacyl CoANADP oxidoreductase | 3 Oxophenylhexanoyl CoA + H+ + Nicotinamide adenine dinucleotide phosphate - reduced ⇌ 3 Hydroxyphenylhexanoyl CoA + Nicotinamide adenine dinucleotide phosphate | cytosol | - | k79_113_44 | -
RHACOARP70: R  Hydroxyacyl CoANADP oxidoreductase | 3 Oxophenylheptanoyl CoA + H+ + Nicotinamide adenine dinucleotide phosphate - reduced ⇌ 3 Hydroxyphenylheptanoyl CoA + Nicotinamide adenine dinucleotide phosphate | cytosol | - | k79_113_44 | -
RHACOARP80: R  Hydroxyacyl CoANADP oxidoreductase | 3 Oxophenyloctanoyl CoA + H+ + Nicotinamide adenine dinucleotide phosphate - reduced ⇌ 3 Hydroxyphenyloctanoyl CoA + Nicotinamide adenine dinucleotide phosphate | cytosol | - | k79_113_44 | -
RHACOARP90: R  Hydroxyacyl CoANADP oxidoreductase | 3 Oxophenylnonanoyl CoA + H+ + Nicotinamide adenine dinucleotide phosphate - reduced ⇌ 3 Hydroxyphenylnonanoyl CoA + Nicotinamide adenine dinucleotide phosphate | cytosol | - | k79_113_44 | -
RHACOART60: R  Hydroxyacyl CoANADP oxidoreductase | 3 Oxo 6 acetylthiohexanoyl CoA + H+ + Nicotinamide adenine dinucleotide phosphate - reduced ⇌ 3 Hydroxy 6 acetylthiohexanoyl CoA + Nicotinamide adenine dinucleotide phosphate | cytosol | - | k79_113_44 | -